NAD Metabolism in an organism or community that the file does not name
Subsystem of P2_C10 (Mvgnu/glyclact), a genome-scale metabolic model of an organism or community that the file does not name. It holds 3 reactions and 2 genes.
The model file names no subsystems; reactions are grouped by the subsystem or pathway that their identifiers have in BiGG, VMH, KEGG or MetaCyc, so a group may be only a fragment of its pathway.

reaction | equation | compartment | EC | gene rule | PMID
NMNHYD: Nicotinamide ribonucleotide phosphohydrolase | H2O + NMN => Phosphate + N Ribosylnicotinamide | cytosol | 3.1.3.-, 3.1.3.5 | JGCNIGKH_03022 | -
PNP: Purine nucleoside phosphorylase | Phosphate + N Ribosylnicotinamide <=> H+ + Nicotinamide + Alpha-D-Ribose 1-phosphate | cytosol | 2.4.2.1 | JGCNIGKH_03451 | -
NT5C: 5'-nucleotidase | H2O + Nicotinate D-ribonucleotide => Nicotinate D-ribonucleoside + Phosphate | cytosol | 3.1.3.-, 3.1.3.5 | JGCNIGKH_03022 | -